Exchange in an organism or community that the file does not name
Subsystem of Model Exported from COBRA Toolbox (kolavarria/anaerobic_PHB), a genome-scale metabolic model of an organism or community that the file does not name. It holds 15 reactions.
The model file names no subsystems; reactions are grouped by the subsystem or pathway that their identifiers have in BiGG, VMH, KEGG or MetaCyc, so a group may be only a fragment of its pathway.

Boundary reactions, extracellular, both ways: Sulfate; H+; H2O; Phosphate.
Boundary reactions, extracellular, leaves the system: Acetate; CO2; Ethanol; Formate; D-Lactate.
Boundary reactions, extracellular, enters the system: glc; Ammonium; O2.
Boundary reactions, cytoplasm, leaves the system: Succinate; H2.
Boundary reactions, unknown, leaves the system: Biomass.